One subsystem of 28189.7 (emmamglass/PATHGENN), a genome-scale metabolic model of Capnocytophaga cynodegmi: 71 reactions and 64 genes.
The model file names no subsystems; reactions are grouped by the subsystem or pathway that their identifiers have in BiGG, VMH, KEGG or MetaCyc, so a group may be only a fragment of its pathway.
Identifiers like ccyn:CGC48_10800 are KEGG genes, often of other species, which seem to stand in for this genome's matching genes.

- XTP + H2O -> XMP + PPi + 2 H+ in the cytosol. XTP pyrophosphohydrolase (EC 3.6.1.-, 3.6.1.19, 3.6.1.66), encoded by ccyn:CGC48_10800 or ccyn:CGC48_11195 or pbq:C3V37_07720.
- H2O + XMP -> Xanthosine + Phosphate in the cytosol. Xanthosine 5'-Phosphate Phosphohydrolase (EC 3.1.3.5), encoded by rai:RA0C_0648 or ccyn:CGC48_02380 or ccyn:CGC48_02585 or mlo:mlr3017.
- H2O + NAD + IMP <-> NADH + H+ + XMP in the cytosol. IMP dehydrogenase (EC 1.1.1.205), encoded by csc:Csac_1713 or ccyn:CGC48_09245.
- ATP + NH3 + XMP -> PPi + AMP + 3 H+ + GMP in the cytosol. Gmp Synthetase (EC 6.3.4.1, 6.3.5.2), encoded by ccyn:CGC48_09760.
- H2O + GMP <-> Guanosine + Phosphate in the cytosol. 5'-AMP nucleotidase (EC 3.1.3.5), encoded by rai:RA0C_0648 or ccyn:CGC48_02380 or ccyn:CGC48_02585 or mlo:mlr3017.
- ATP + H+ + GMP <-> ADP + GDP in the cytosol. Guanylate Kinase (EC 2.7.4.8), encoded by ccyn:CGC48_01595.
- H2O + ATP + L-Glutamine + XMP -> PPi + AMP + L-Glutamate + 3 H+ + GMP in the cytosol. GMP synthase (EC 6.3.5.2), encoded by ccyn:CGC48_09760.
- GTP + H2O -> GMP + PPi + 2 H+ in the cytosol. GTP diphosphohydrolase (diphosphate-forming) (EC 3.6.1.19, 3.6.1.8), encoded by ccyn:CGC48_10800 or ccyn:CGC48_11195 or pbq:C3V37_07720.
- AMP + H2O -> Adenosine + Phosphate in the cytosol. 5'-Nucleotidase (EC 3.1.3.5), encoded by rai:RA0C_0648 or ccyn:CGC48_02380 or ccyn:CGC48_02585 or mlo:mlr3017.
- ATP + Adenosine -> ADP + AMP + H+ in the cytosol. ADENOSINE-KINASE-RXN (EC 2.7.1.20, 2.7.1.74), encoded by ccyn:CGC48_00555.
- Phosphate + Adenosine <-> Adenine + Ribose 1-phosphate in the cytosol. Purine Nucleoside Phosphorylase (EC 2.4.2.1), encoded by ccyn:CGC48_09985.
- Adenine + deoxyribose-1-phosphate -> Phosphate + Deoxyadenosine in the cytosol. Deoxyadenosine:orthophosphate ribosyltransferase (EC 2.4.2.1), encoded by ccyn:CGC48_09985.
- ATP + Deoxyadenosine <-> ADP + H+ + dAMP in the cytosol. ATP:deoxyadenosine 5'-phosphotransferase (EC 2.7.1.76), encoded by ccyn:CGC48_00555.
- dAMP + H2O -> Deoxyadenosine + Phosphate in the cytosol. 2'-Deoxyadenosine 5'-monophosphate phosphohydrolase (EC 3.1.3.5), encoded by rai:RA0C_0648 or ccyn:CGC48_02380 or ccyn:CGC48_02585 or mlo:mlr3017.
- ATP + H+ + dAMP <-> ADP + dADP in the cytosol. Atp:Damp Phosphotransferase (EC 2.7.4.11, 2.7.4.3), encoded by ccyn:CGC48_04850 or ccyn:CGC48_05945.
- ADP + trdrd <-> dADP + H2O + trdox in the cytosol. 2'-Deoxyadenosine 5'-diphosphate:oxidized-thioredoxin (EC 1.17.4.1), encoded by ccyn:CGC48_10155 or ccyn:CGC48_02460 or ccyn:CGC48_09910 or ccyn:CGC48_09900.
- Phosphoenolpyruvate + H+ + dADP <-> dATP + Pyruvate in the cytosol. dATP:pyruvate 2-O-phosphotransferase (EC 2.7.1.40), encoded by ccyn:CGC48_05380.
- GDP + Phosphoenolpyruvate + H+ <-> Pyruvate + GTP in the cytosol. GTP:pyruvate 2-O-phosphotransferase (EC 2.7.1.40), encoded by ccyn:CGC48_05380.
- Phosphoenolpyruvate + H+ + dGDP <-> Pyruvate + dGTP in the cytosol. dATP:pyruvate O2-phosphotransferase (EC 2.7.1.40), encoded by ccyn:CGC48_05380.
- dGTP + H2O -> dGMP + PPi + 2 H+ in the cytosol. 2'-Deoxyguanosine 5'-triphosphate diphosphohydrolase (EC 3.6.1.-, 3.6.1.19), encoded by ccyn:CGC48_10800 or ccyn:CGC48_11195 or pbq:C3V37_07720.
- H2O + dGMP -> Deoxyguanosine + Phosphate in the cytosol. 2'-Deoxyguanosine 5'-monophosphate phosphohydrolase (EC 3.1.3.5), encoded by rai:RA0C_0648 or ccyn:CGC48_02380 or ccyn:CGC48_02585 or mlo:mlr3017.
- H2O + dGTP <-> Triphosphate + Deoxyguanosine + H+ in the cytosol. dGTP triphosphohydrolase (EC 3.1.5.1), encoded by ccyn:CGC48_03735.
- ATP + Deoxyguanosine <-> ADP + H+ + dGMP in the cytosol. ATP:deoxyguanosine 5'-phosphotransferase (EC 2.7.1.113), encoded by ccyn:CGC48_08775.
- ATP + H+ + dGMP <-> ADP + dGDP in the cytosol. Dgmp Phosphotransferase (EC 2.7.4.12, 2.7.4.8), encoded by ccyn:CGC48_01595.
- GDP + trdrd <-> dGDP + H2O + trdox in the cytosol. 2'-Deoxyguanosine 5'-diphosphate:oxidized-thioredoxin (EC 1.17.4.1), encoded by ccyn:CGC48_10155 or ccyn:CGC48_02460 or ccyn:CGC48_09910 or ccyn:CGC48_09900.
- ATP + dGDP <-> ADP + dGTP in the cytosol. Dgdp Phosphotransferase (EC 2.7.4.6), encoded by ccyn:CGC48_07860.
- ATP + dADP <-> ADP + dATP in the cytosol. Dadp Phosphotransferase (EC 2.7.4.6), encoded by ccyn:CGC48_07860.
- H2O + H+ + Adenine <-> NH3 + HYXN in the cytosol. Adenine aminohydrolase (EC 3.5.4.2), encoded by acin:CBP34_04590.
- HYXN + Ribose 1-phosphate -> Phosphate + Inosine in the cytosol. Inosine:Phosphate Alpha-D-Ribosyltransferase (EC 2.4.2.1, 2.4.2.15), encoded by ccyn:CGC48_09985.
- H2O + IMP <-> Inosine + Phosphate in the cytosol. 5'-AMP nucleotidase (EC 3.1.3.5, 3.1.3.99), encoded by rai:RA0C_0648 or ccyn:CGC48_02380 or ccyn:CGC48_02585 or mlo:mlr3017.
- HYXN + deoxyribose-1-phosphate -> Deoxyinosine + Phosphate in the cytosol. Deoxyinosine:orthophosphate ribosyltransferase (EC 2.4.2.1, 2.4.2.4), encoded by ccyn:CGC48_09985.
- PRPP + Adenine -> PPi + AMP + H+ in the cytosol. ADENPRIBOSYLTRAN-RXN (EC 2.4.2.7, 2.4.2.8), encoded by ccyn:CGC48_07855.
- XAN + Ribose 1-phosphate -> Phosphate + Xanthosine in the cytosol. Xanthosine:Orthophosphate Ribosyltransferase (EC 2.4.2.-, 2.4.2.1), encoded by ccyn:CGC48_09985.
- Guanine + Ribose 1-phosphate -> Phosphate + Guanosine in the cytosol. Purine Nucleoside Phosphorylase (EC 2.4.2.1, 2.4.2.15), encoded by ccyn:CGC48_09985.
- ATP -> cAMP + PPi + H+ in the cytosol. Adenylate Cyclase, Nucleus (EC 4.6.1.1), encoded by pser:ABRG53_f005 or aba:Acid345_2395 or marb:CJ263_19585 or ccyn:CGC48_06655 or lfs:HFV01_24045 or puv:PUV_17270 or gfl:GRFL_2042.
- H2O + cAMP -> AMP + H+ in the cytosol. Adenosine 3',5'-Phosphate 5'-Nucleotidohydrolase, Nucleus (EC 3.1.4.17, 3.1.4.53), encoded by niw:Nisw_07075.
- GTP -> cGMP + PPi + H+ in the cytosol. Guanylate Cyclase, Nucleus (EC 4.6.1.1, 4.6.1.2), encoded by pser:ABRG53_f005 or aba:Acid345_2395 or marb:CJ263_19585 or ccyn:CGC48_06655 or lfs:HFV01_24045 or puv:PUV_17270 or gfl:GRFL_2042.
- PRPP + H2O + L-Glutamine -> 5-Phosphoribosylamine + PPi + L-Glutamate + H+ in the cytosol. Glutamine Ribosylpyrophosphate 5-Phosphate Amidotransferase (EC 2.4.2.14), encoded by ccyn:CGC48_06115.
- ATP + Glycine + 5-Phosphoribosylamine -> ADP + Phosphate + H+ + GAR in the cytosol. Phosphoribosylglycinamide Synthetase (EC 6.3.4.13), encoded by ccyn:CGC48_05200.
- 10-Formyltetrahydrofolate + GAR <-> H+ + Tetrahydrofolate + N-Formyl-GAR in the cytosol. Phosphoribosylglycinamide Formyltransferase (EC 2.1.2.2), encoded by ccyn:CGC48_06070.
- 10-Formyltetrahydrofolate + AICAR <-> FAICAR + Tetrahydrofolate in the cytosol. 10-Formyltetrahydrofolate:5'-phosphoribosyl-5-amino-4- (EC 2.1.2.3), encoded by ccyn:CGC48_09130.
- FAICAR -> H2O + IMP in the cytosol. IMP 1,2-hydrolase (decyclizing) (EC 2.1.2.3, 3.5.4.10), encoded by ccyn:CGC48_09130.
- GTP + L-Aspartate + IMP -> Phosphate + GDP + 2 H+ + Adenylosuccinate in the cytosol. ADENYLOSUCCINATE-SYNTHASE-RXN (EC 6.3.4.4), encoded by ccyn:CGC48_00595.
- Adenylosuccinate <-> AMP + Fumarate in the cytosol. 6-N-(1,2-dicarboxyethyl)AMP AMP-lyase (EC 4.3.2.2), encoded by ccyn:CGC48_03905.
- SAICAR <-> Fumarate + AICAR in the cytosol. 6-N-(1,2-Dicarboxyethyl)Amp Amp-Lyase (EC 4.3.2.2), encoded by ccyn:CGC48_03905.
- H2O + ATP + L-Glutamine + N-Formyl-GAR -> ADP + Phosphate + L-Glutamate + H+ + 5'-Phosphoribosylformylglycinamidine in the cytosol. Phosphoribosylformylglycinamidine Synthase (EC 6.3.5.3), encoded by ccyn:CGC48_04510.
- 5'-Phosphoribosylformylglycinamidine + ATP <-> ADP + Phosphate + H+ + AIR in the cytosol. Phosphoribosylformylglycinamidine Cyclo-Ligase (EC 6.3.3.1), encoded by ccyn:CGC48_11315.
- AIR + ATP + H2CO3 -> 5-phosphoribosyl-5-carboxyaminoimidazole + ADP + Phosphate + 2 H+ in the cytosol. 5-Amino-1-(5-Phospho-D-Ribosyl)Imidazole:Carbon-Dioxide Ligase (Adp-Forming) (EC 6.3.4.18), encoded by ccyn:CGC48_07500.
- 5'-Phosphoribosyl-4-carboxy-5-aminoimidazole + ATP + L-Aspartate -> SAICAR + ADP + Phosphate + 2 H+ in the cytosol. Phosphoribosylaminoimidazole-Succinocarboxamide Synthetase (EC 6.3.2.6), encoded by ccyn:CGC48_08205.
- (S)-(+)-allantoin + H2O -> Allantoate + H+ in the cytosol. Allantoinase (EC 3.5.2.5), encoded by psya:AOT82_210.
- APS + PPi -> Sulfate + ATP in the cytosol. Sulfate Adenylyltransferase (EC 2.7.7.4), encoded by brc:BCCGELA001_32535 or ccm:Ccan_07560 or alus:STSP2_01044 or ctyk:CTK_C12920 or apai:APAC_2597 or nde:NIDE0411 or fer:FNB15_04195 or ccyn:CGC48_08765 or bic:LMTR13_03575.
- ATP + APS <-> 3-phosphoadenylylsulfate + ADP + H+ in the cytosol. Adenylylsulfate Kinase (EC 2.7.1.25), encoded by brc:BCCGELA001_32535 or alus:STSP2_01044 or ctyk:CTK_C12920 or nde:NIDE0411 or fer:FNB15_04195 or bic:LMTR13_03575.
- deoxyribose-1-phosphate + Guanine -> Phosphate + Deoxyguanosine in the cytosol. Deoxyguanosine:orthophosphate ribosyltransferase (EC 2.4.2.1, 2.4.2.4), encoded by ccyn:CGC48_09985.
- ATP + APS -> AppppA + Sulfate + H+ in the cytosol. APS:ATP adenylyltransferase (EC 2.7.7.53), encoded by mmal:CKJ54_13250.
- H2O + AppppA <-> 2 ADP in the cytosol. Bis(5'-Nucleosyl)-Tetraphosphatase (Symmetrical) (EC 3.6.1.41), encoded by coo:CCU_09870.
- H2O + AppppA <-> ATP + AMP + H+ in the cytosol. P1,P4-Bis(5'-Adenosyl)-Tetraphosphate Adenylohydrolase (EC 3.6.1.17, 3.6.1.61), encoded by tco:Theco_2395.
- ATP + ADP -> Phosphate + H+ + AppppA in the cytosol. ADP:ATP adenylyltransferase (EC 2.7.7.53), encoded by mmal:CKJ54_13250.
- ATP + AMP + H+ <-> 2 ADP in the cytosol. Adenylokinase (EC 2.7.4.3), encoded by ccyn:CGC48_04850 or ccyn:CGC48_05945.
- H2O + ATP -> ADP + Phosphate + H+ in the cytosol. 3.6.4.9-RXN (EC 3.6.1.15, 3.6.1.3, 3.6.1.5), encoded by cbb:CLD_3264 or mah:MEALZ_1645 or ccyn:CGC48_10385 or ccyn:CGC48_04395.
- ATP + IDP <-> ADP + ITP in the cytosol. ATP:IDP phosphotransferase (EC 2.7.4.6), encoded by ccyn:CGC48_07860.
- ITP + H2O -> IMP + PPi + 2 H+ in the cytosol. Inosine 5'-triphosphate pyrophosphohydrolase (EC 3.6.1.-, 3.6.1.19, 3.6.1.8), encoded by ccyn:CGC48_10800 or ccyn:CGC48_11195 or pbq:C3V37_07720.
- ->. ATP:ADP phosphatransferase, encoded by ccyn:CGC48_07860. Closed in the default model.
- ATP + GDP <-> ADP + GTP in the cytosol. Gdp Phosphotransferase (EC 2.7.4.6), encoded by ccyn:CGC48_07860.
- dIDP + ATP <-> dITP + ADP in the cytosol. Atp:Didp Phosphotransferase (EC 2.7.4.6), encoded by ccyn:CGC48_07860.
- dITP + H2O -> dIMP + PPi + 2 H+ in the cytosol. 2'-Deoxyinosine-5'-triphosphate pyrophosphohydrolase (EC 3.6.1.-, 3.6.1.19), encoded by ccyn:CGC48_10800 or ccyn:CGC48_11195 or pbq:C3V37_07720.
- ATP + GTP <-> AMP + 2 H+ + Guanosine 5'-triphosphate,3'-diphosphate in the cytosol. Gtp Diphosphokinase (EC 2.7.6.5), encoded by ccyn:CGC48_11625.
- Guanosine 5'-triphosphate,3'-diphosphate + H2O -> Guanosine 3',5'-bis(diphosphate) + Phosphate + H+ in the cytosol. Guanosine-5'-Triphosphate,3'-Diphosphate Pyrophosphatase (EC 3.6.1.11, 3.6.1.40), encoded by ccyn:CGC48_09260 or top:TOPB45_0837.
- H2O + Guanosine 3',5'-bis(diphosphate) -> PPi + GDP in the cytosol. Guanosine-3',5'-bis(diphosphate) 3'-pyrophosphohydrolase (EC 3.1.7.2), encoded by ccyn:CGC48_11625.
- 5'-Phosphoribosyl-4-carboxy-5-aminoimidazole -> H+ + 5-phosphoribosyl-5-carboxyaminoimidazole in the cytosol. 5-carboxyamino-1-(5-phospho-D-ribosyl)imidazole carboxymutase (EC 5.4.99.18), encoded by ccyn:CGC48_11180.
- PRPP + Guanine -> PPi + H+ + GMP in the cytosol. Diphosphate 5-Phospho-Alpha-D-Ribosyltransferase (EC 2.4.2.22, 2.4.2.7, 2.4.2.8), encoded by ccyn:CGC48_07855.
- 5-Amino-4-imidazolecarboxyamide + PRPP -> AICAR + PPi + H+ in the cytosol. 1-(5'-Phosphoribosyl)-5-Amino-4-Imidazolecarboxamide:Pyrophosphate Phosphoribosyltransferase (EC 2.4.2.7), encoded by ccyn:CGC48_07855.

Genes: ccyn:CGC48_10800, ccyn:CGC48_11195, pbq:C3V37_07720, rai:RA0C_0648, ccyn:CGC48_02380, ccyn:CGC48_02585, mlo:mlr3017, pser:ABRG53_f005, aba:Acid345_2395, marb:CJ263_19585, ccyn:CGC48_06655, lfs:HFV01_24045, puv:PUV_17270, gfl:GRFL_2042, ccyn:CGC48_06115, csc:Csac_1713, ccyn:CGC48_09245, ccyn:CGC48_08205, niw:Nisw_07075, ccyn:CGC48_00555, psya:AOT82_210, ccyn:CGC48_09260, top:TOPB45_0837, brc:BCCGELA001_32535, ccm:Ccan_07560, alus:STSP2_01044, ctyk:CTK_C12920, apai:APAC_2597, nde:NIDE0411, fer:FNB15_04195, ccyn:CGC48_08765, bic:LMTR13_03575, ccyn:CGC48_09985, ccyn:CGC48_10155, ccyn:CGC48_02460, ccyn:CGC48_09910, ccyn:CGC48_09900, acin:CBP34_04590, mmal:CKJ54_13250, coo:CCU_09870, ccyn:CGC48_07500, ccyn:CGC48_03735, ccyn:CGC48_06070, ccyn:CGC48_11315, ccyn:CGC48_08775, ccyn:CGC48_03905, ccyn:CGC48_04850, ccyn:CGC48_05945, ccyn:CGC48_00595, ccyn:CGC48_04510, cbb:CLD_3264, mah:MEALZ_1645, ccyn:CGC48_10385, ccyn:CGC48_04395, ccyn:CGC48_05380, ccyn:CGC48_09130, ccyn:CGC48_07860, ccyn:CGC48_11625, ccyn:CGC48_05200, ccyn:CGC48_11180, ccyn:CGC48_01595, ccyn:CGC48_09760, tco:Theco_2395, ccyn:CGC48_07855

Subsystem: Purine metabolism